One subsystem of filtered-Reactions.tbl (DriesClose/Validation-PaRMMoSaHN), a genome-scale metabolic model of an organism or community that the file does not name: 3 reactions and 2 genes.

reaction | equation | compartment | EC | gene rule | PMID
ATP:2-amino-4-hydroxy-6-hydroxymethyl-7,8-dihydropteridine 6'-pyrophosphotransferase | ATP + 6-hydroxymethyl dihydropterin => H+ + AMP + 2-Amino-4-hydroxy-6-hydroxymethyl-7-8-dihydropteridinediphosphate | cytosol | 2.7.6.3 | KDHFCO_07010 | -
2-amino-4-hydroxy-6-hydroxymethyldihydropteridine diphosphokinase | ATP + 2-amino-6-[1-hydroxyethyl]-7-methyl-7,8-dihydropterin => 2 H+ + AMP + [1-(2-amino-7-methyl-4-oxo-7,8-dihydro-3H-pteridin-6-yl)]ethyl diphosphate | cytosol | 2.7.6.3 | KDHFCO_07010 | -
7,8-dihydropterin-6-yl-methyl-4-(?-D-ribofuranosyl)aminobenzene 5'-phosphate synthase | [1-(2-amino-7-methyl-4-oxo-7,8-dihydro-3H-pteridin-6-yl)]ethyl diphosphate + (1S)-1-(4-aminophenyl)-1,4-anhydro-5-O-phosphonato-D-ribitol => PPi + [1-(2-amino-7-methyl-4-oxo-7,8-dihydro-3H-pteridin-6-yl)]ethyl-4-(beta-D-ribofuranosyl)aminobenzene 5'-phosphate | cytosol | 2.5.1.105 | KDHFCO_02160 | -

Genes: KDHFCO_07010, KDHFCO_02160

Subsystem: tetrahydromethanopterin biosynthesis